One subsystem of AGORA2 Bacteroides dorei CL03T12C01, a genome-scale metabolic model of Bacteroides dorei CL03T12C01, version 2.01: 44 reactions and 37 genes.

reaction | equation | compartment | EC | gene rule | PMID
R07384 | CMP + 2 H+ + Plasmenylethanolamine <=> 1-Alkenyl-2-acylglycerol + CDP-ethanolamine(1-) | cytosol | - | mraY [WP_007834748.1] or ABI39_RS04335 | -
Ethanolamine ammonia-lyase | Ethanolamine => Acetaldehyde + Ammonium | cytosol | 4.3.1.7 | ABI39_RS08035 or purB [WP_007831283.1] | -
Ethanolamine phosphorylase | Ethanolamine + phosphate => (2-Aminoethyl)phosphonate + Hydrogen peroxide | cytosol | 4.99.1.- | ABI39_RS15630 | -
glucosamine-1-phosphate N-acetyltransferase | Acetyl-CoA + D-Glucosamine 1-phosphate => N-Acetyl-D-glucosamine 1-phosphate + CoA + H+ | cytosol | 2.3.1.157 | 997877.3.2082_5_4.peg | -
glutamine synthetase (uaaAgld) | ATP + Ammonium + Undecaprenyl-diphospho-N-acetylmuramoyl-(N-acetylglucosamine)-L-alanyl-D-glutamyl-L-lysyl-D-alanyl-D-alanine => ADP + H+ + phosphate + Undecaprenyl-diphospho-N-acetylmuramoyl-(N-acetylglucosamine)-L-alanyl-D-glutaminyl-L-lysyl-D-alanyl-D-alanine | cytosol | 6.3.1.2 | ABI39_RS17695 | -
phosphoglucosamine mutase | D-Glucosamine 1-phosphate <=> D-Glucosamine 6-phosphate | cytosol | 5.4.2.10 | 997877.3.1811_3.peg | -
Polyglycerol-phosphate alpha-glucosyltransferase | Prenol-45n teichoic acid + 45 UDPglucose <=> 45 H+ + Prenol-45n teichoic acid-glucose substituted + 45 UDP | cytosol | - | ABI39_RS20535 or ABI39_RS14800 | -
DTDP-4-Dehydrorhamnose 3, 5-Epimerase | dTDP-4-dehydro-6-deoxy-alpha-D-glucose(2-) => dTDP-4-dehydro-6-deoxy-L-mannose(2-) | cytosol | 5.1.3.13 | WP_007853095.1 or WP_005843153.1 or WP_007852599.1 or ABI39_RS11030 or WP_007852893.1 or ABI39_RS20430 or ABI39_RS12050 or ABI39_RS13380 or ABI39_RS20830 | -
Myristoyl-lipoteichoic acid synthesis n=24 linked glucose substituted | Myristoyllipoteichoic acid (n=24), linked, unsubstituted + 24 UDPglucose <=> 24 H+ + Myristoyllipoteichoic acid (n=24), linked, glucose substituted + 24 UDP | cytosol | - | ABI39_RS20535 or ABI39_RS14800 | -
Palmitoyl-lipoteichoic acid synthesis n=24 linked glucose substituted | Palmitoyllipoteichoic acid (n=24), linked, unsubstituted + 24 UDPglucose <=> 24 H+ + Palmitoyllipoteichoic acid (n=24), linked, glucose substituted + 24 UDP | cytosol | - | ABI39_RS14800 or ABI39_RS20535 | -
Stearoyl-lipoteichoic acsd synthesis n=24 linked glucose substituted | Stearoyllipoteichoic acid (n=24), linked, unsubstituted + 24 UDPglucose <=> 24 H+ + Stearoyllipoteichoic acid (n=24), linked, glucose substituted + 24 UDP | cytosol | - | ABI39_RS20535 or ABI39_RS14800 | -
Anteisopentadecanoyl-lipoteichoic acid synthesis n=24 linked glucose substituted | Anteisopentadecanoyllipoteichoic acid (n=24), linked, unsubstituted + 24 UDPglucose <=> Anteisopentadecanoyllipoteichoic acid (n=24), linked, glucose substituted + 24 H+ + 24 UDP | cytosol | - | ABI39_RS20535 or ABI39_RS14800 | -
Anteisoheptadecanoyl-lipoteichoic acid synthesis n=24 linked glucose substituted | Anteisoheptadecanoyllipoteichoic acid (n=24), linked, unsubstituted + 24 UDPglucose <=> Anteisoheptadecanoyllipoteichoic acid (n=24), linked, glucose substituted + 24 H+ + 24 UDP | cytosol | - | ABI39_RS14800 or ABI39_RS20535 | -
Isotetradecanoyl-lipoteichoic acid synthesis n=24 linked glucose substituted | Isotetradecanoyllipoteichoic acid (n=24), linked, unsubstituted + 24 UDPglucose <=> 24 H+ + Isotetradecanoyllipoteichoic acid (n=24), linked, glucose substituted + 24 UDP | cytosol | - | ABI39_RS20535 or ABI39_RS14800 | -
Isopentadecanoyl-lipoteichoic acid synthesis n=24 linked glucose substituted | Isopentadecanoyllipoteichoic acid (n=24), linked, unsubstituted + 24 UDPglucose <=> 24 H+ + Isopentadecanoyllipoteichoic acid (n=24), linked, glucose substituted + 24 UDP | cytosol | - | ABI39_RS20535 or ABI39_RS14800 | -
Isohexadecanoyl-lipoteichoic acid synthesis n=24 linked glucose substituted | Isohexadecanoyllipoteichoic acid (n=24), linked, unsubstituted + 24 UDPglucose <=> 24 H+ + Isohexadecanoyllipoteichoic acid (n=24), linked, glucose substituted + 24 UDP | cytosol | - | ABI39_RS14800 or ABI39_RS20535 | -
Isoheptadecanoyl-lipoteichoic acid synthesis n=24 linked glucose substituted | Isoheptadecanoyllipoteichoic acid (n=24), linked, unsubstituted + 24 UDPglucose <=> 24 H+ + Isoheptadecanoyllipoteichoic acid (n=24), linked, glucose substituted + 24 UDP | cytosol | - | ABI39_RS14800 or ABI39_RS20535 | -
myristoyl-lipoteichoic acid synthesis (n=24), linked, N-acetylglucosamine substituted | Myristoyllipoteichoic acid (n=24), linked, unsubstituted + 24 UDP-N-acetyl-alpha-D-glucosamine(2-) <=> 24 H+ + Myristoyllipoteichoic acid (n=24), linked, N-acetyl-D-glucosamine + 24 UDP | cytosol | 2.7.8.- | ABI39_RS20745 | -
palmitoyl-lipoteichoic acid synthesis (n=24), linked, N-acetylglucosamine substituted | Palmitoyllipoteichoic acid (n=24), linked, unsubstituted + 24 UDP-N-acetyl-alpha-D-glucosamine(2-) <=> 24 H+ + Palmitoyllipoteichoic acid (n=24), linked, N-acetyl-D-glucosamine + 24 UDP | cytosol | 2.7.8.- | ABI39_RS20745 | -
stearoyl-lipoteichoic acid synthesis (n=24), linked, N-acetylglucosamine substituted | Stearoyllipoteichoic acid (n=24), linked, unsubstituted + 24 UDP-N-acetyl-alpha-D-glucosamine(2-) <=> 24 H+ + Stearoyllipoteichoic acid (n=24), linked, N-acetyl-D-glucosamine + 24 UDP | cytosol | 2.7.8.- | ABI39_RS20745 | -
anteisopentadecanoyl-lipoteichoic acid synthesis (n=24), linked, N-acetylglucosamine substituted | Anteisopentadecanoyllipoteichoic acid (n=24), linked, unsubstituted + 24 UDP-N-acetyl-alpha-D-glucosamine(2-) <=> Anteisopentadecanoyllipoteichoic acid (n=24), linked, N-acetyl-D-glucosamine + 24 H+ + 24 UDP | cytosol | 2.7.8.- | ABI39_RS20745 | -
anteisoheptadecanoyl-lipoteichoic acid synthesis (n=24), linked, N-acetylglucosamine substituted | Anteisoheptadecanoyllipoteichoic acid (n=24), linked, unsubstituted + 24 UDP-N-acetyl-alpha-D-glucosamine(2-) <=> Anteisoheptadecanoyllipoteichoic acid (n=24), linked, N-acetyl-D-glucosamine + 24 H+ + 24 UDP | cytosol | 2.7.8.- | ABI39_RS20745 | -
isotetradecanoyl-lipoteichoic acid synthesis (n=24), linked, N-acetylglucosamine substituted | Isotetradecanoyllipoteichoic acid (n=24), linked, unsubstituted + 24 UDP-N-acetyl-alpha-D-glucosamine(2-) <=> 24 H+ + Isotetradecanoyllipoteichoic acid (n=24), linked, N-acetyl-D-glucosamine + 24 UDP | cytosol | 2.7.8.- | ABI39_RS20745 | -
isopentadecanoyl-lipoteichoic acid synthesis (n=24), linked, N-acetylglucosamine substituted | Isopentadecanoyllipoteichoic acid (n=24), linked, unsubstituted + 24 UDP-N-acetyl-alpha-D-glucosamine(2-) <=> 24 H+ + Isopentadecanoyllipoteichoic acid (n=24), linked, N-acetyl-D-glucosamine + 24 UDP | cytosol | 2.7.8.- | ABI39_RS20745 | -
isohexadecanoyl-lipoteichoic acid synthesis (n=24), linked, N-acetylglucosamine substituted | Isohexadecanoyllipoteichoic acid (n=24), linked, unsubstituted + 24 UDP-N-acetyl-alpha-D-glucosamine(2-) <=> 24 H+ + Isohexadecanoyllipoteichoic acid (n=24), linked, N-acetyl-D-glucosamine + 24 UDP | cytosol | 2.7.8.- | ABI39_RS20745 | -
isoheptadecanoyl-lipoteichoic acid synthesis (n=24), linked, N-acetylglucosamine substituted | Isoheptadecanoyllipoteichoic acid (n=24), linked, unsubstituted + 24 UDP-N-acetyl-alpha-D-glucosamine(2-) <=> 24 H+ + Isoheptadecanoyllipoteichoic acid (n=24), linked, N-acetyl-D-glucosamine + 24 UDP | cytosol | 2.7.8.- | ABI39_RS20745 | -
teichuronic acid n=45 unlinked GalNAc-GlcA repeated | 45 UDP-N-acetyl-D-galactosamine(2-) + 45 UDP-D-glucuronate <=> 45 H+ + teichuronic acid (GlcA + GalNac, 45 repeating unit) + 45 UDP + 45 UMP | cytosol | - | unknown genes and ABI39_RS20480 and unknown genes | -
UDP-N-acetylenolpyruvoylglucosamine reductase | H+ + NADPH + UDP-N-acetyl-3-O-(1-carboxyvinyl)-D-glucosamine => NADP+ + UDP-N-acetylmuramate | cytosol | 1.1.1.158 | ABI39_RS11265 or WP_007852989.1 | -
UDP-N-acetylmuramoyl-L-alanine synthetase | L-alanine + ATP + UDP-N-acetylmuramate => ADP + H+ + phosphate + UDP-N-acetylmuramoyl-L-alanine | cytosol | 6.3.2.8 | ABI39_RS04355 or bioD [WP_007838314.1] | -
UDP-N-acetylmuramoyl-L-alanyl-D-glutamate synthetase | ATP + D-Glutamate + UDP-N-acetylmuramoyl-L-alanine => ADP + H+ + phosphate + UDP-N-acetylmuramoyl-L-alanyl-D-glutamate | cytosol | 6.3.2.9 | ABI39_RS04340 or WP_007847176.1 | -
UDP-N-acetylmuramoyl-L-alanyl-D-glutamate:L-lysine ligase | ATP + L-lysine + UDP-N-acetylmuramoyl-L-alanyl-D-glutamate <=> ADP + H+ + phosphate + UDP-N-acetylmuramoyl-L-alanyl-alpha-D-glutamyl-L-lysine | cytosol | - | ABI39_RS13145 or GKD17_RS07335 [WP_007837918.1] | -
UDP-N-acetylmuramoyl-L-alanyl-D-glutamyl-meso-2,6-diaminopimelate synthetase | meso-2,6-Diaminoheptanedioate + ATP + UDP-N-acetylmuramoyl-L-alanyl-D-glutamate => ADP + H+ + phosphate + UDP-N-acetylmuramoyl-L-alanyl-D-gamma-glutamyl-meso-2,6-diaminopimelate | cytosol | 6.3.2.13 | ABI39_RS04330 | -
UDP-N-acetylmuramoyl-L-alanyl-D-glutamyl-meso-2,6-diaminopimeloyl-D-alanyl-D-alanine synthetase | D-Alanyl-D-alanine + ATP + UDP-N-acetylmuramoyl-L-alanyl-D-gamma-glutamyl-meso-2,6-diaminopimelate => ADP + H+ + phosphate + UDP-N-acetylmuramoyl-L-alanyl-D-glutamyl-meso-2,6-diaminopimeloyl-D-alanyl-D-alanine | cytosol | 6.3.2.15 | - | -
phospho-N-acetylmuramoyl-pentapeptide-transferase (meso-2,6-diaminopimelate) | Undecaprenyl phosphate + UDP-N-acetylmuramoyl-L-alanyl-D-glutamyl-meso-2,6-diaminopimeloyl-D-alanyl-D-alanine => Undecaprenyl-diphospho-N-acetylmuramoyl-L-alanyl-D-glutamyl-meso-2,6-diaminopimeloyl-D-alanyl-D-alanine + UMP | cytosol | 2.7.8.13 | mraY [WP_007834748.1] or ABI39_RS04335 | -
UDP-N-acetylglucosamine-N-acetylmuramyl-(pentapeptide)pyrophosphoryl-undecaprenol N-acetylglucosamine transferase | UDP-N-acetyl-alpha-D-glucosamine(2-) + Undecaprenyl-diphospho-N-acetylmuramoyl-L-alanyl-D-glutamyl-meso-2,6-diaminopimeloyl-D-alanyl-D-alanine => H+ + Undecaprenyl-diphospho-N-acetylmuramoyl-(N-acetylglucosamine)-L-ala-D-glu-meso-2,6-diaminopimeloyl-D-ala-D-ala + UDP | cytosol | 2.4.1.227 | murG [WP_007834743.1] or ABI39_RS04350 | -
glutamine synthetase (uaagmda) | ATP + Ammonium + Undecaprenyl-diphospho-N-acetylmuramoyl-(N-acetylglucosamine)-L-ala-D-glu-meso-2,6-diaminopimeloyl-D-ala-D-ala => ADP + H+ + phosphate + Undecaprenyl-diphospho-N-acetylmuramoyl-(N-acetylglucosamine)-L-alanyl-D-glutaminyl-meso-2,6-diaminopimeloyl-D-alanyl-D-alanine | cytosol | 6.3.1.2 | ABI39_RS17695 | -
Peptidoglycan subunit synthesis | Peptidoglycan polymer (n-1 subunits) + H+ + Undecaprenyl-diphospho-N-acetylmuramoyl-(N-acetylglucosamine)-L-ala-D-glu-meso-2,6-diaminopimeloyl-D-ala-D-ala => Peptidoglycan polymer (n subunits) + CO2 + Undecaprenyl diphosphate | cytosol | - | - | -
undecaprenyl-diphosphatase | H2O + Undecaprenyl diphosphate => H+ + phosphate + Undecaprenyl phosphate | cytosol | 3.6.1.27 | GKD17_RS22785 [WP_007834252.1] or ABI39_RS05620 | -
UDP-N-acetylglucosamine:undecaprenylphosphate N-acetylglucosamine -1-phosphate transferase | UDP-N-acetyl-alpha-D-glucosamine(2-) + Undecaprenyl phosphate => UMP + Undecaprenyl diphospho N-acetyl-glucosamine | cytosol | 2.7.8.33 | ABI39_RS20745 | -
phospho-N-acetylmuramoyl-pentapeptide-transferase (gamma-glutamate) | UDP-N-acetylmuramoyl-L-alanyl-gamma-D-glutamyl-L-lysyl-D-alanyl-D-alanine + Undecaprenyl phosphate => Undecaprenyl-diphospho-N-acetylmuramoyl-L-alanyl-gamma-D-glutamyl-L-lysyl-D-alanyl-D-alanine + UMP | cytosol | 2.7.8.13 | ABI39_RS04335 or mraY [WP_007834748.1] | -
UDP-N-acetylglucosamine-N-acetylmuramyl-(pentapeptide)pyrophosphoryl-undecaprenol N-acetylglucosamine transferase | Undecaprenyl-diphospho-N-acetylmuramoyl-L-alanyl-gamma-D-glutamyl-L-lysyl-D-alanyl-D-alanine + UDP-N-acetyl-alpha-D-glucosamine(2-) => H+ + Undecaprenyl-diphospho-N-acetylmuramoyl-(N-acetylglucosamine)-L-alanyl-gamma-D-glutamyl-L-lysyl-D-alanyl-D-alanine + UDP | cytosol | 2.4.1.227 | ABI39_RS04350 or murG [WP_007834743.1] | -
glutamine synthetase (uaaGgla) | ATP + Ammonium + Undecaprenyl-diphospho-N-acetylmuramoyl-(N-acetylglucosamine)-L-alanyl-gamma-D-glutamyl-L-lysyl-D-alanyl-D-alanine => ADP + H+ + phosphate + Undecaprenyl-diphospho-N-acetylmuramoyl-(N-acetylglucosamine)-L-alanyl-D-isoglutaminyl-L-lysyl-D-alanyl-D-alanine | cytosol | 6.3.1.2 | ABI39_RS17695 | -
Undecaprenyl diphosphate synthase | Farnesyl diphosphate + 8 Isopentenyl diphosphate => 8 Diphosphate + Undecaprenyl diphosphate | cytosol | 2.5.1.31 | ABI39_RS05435 or ABI39_RS07055 | -
URFGTT | 2-Octaprenyl-6-methoxy-1,4-benzoquinone + S-Adenosyl-L-methionine => 2-Octaprenyl-3-methyl-6-methoxy-1,4-benzoquinone + S-Adenosyl-L-homocysteine + H+ | cytosol | 2.1.1.- | 997877.3.1090_13.peg | -

Genes: ABI39_RS20745, ABI39_RS13145, GKD17_RS07335, mraY, ABI39_RS04335, ABI39_RS08035, purB, ABI39_RS15630, 997877.3.2082_5_4.peg, ABI39_RS17695, 997877.3.1811_3.peg, ABI39_RS20535, ABI39_RS14800, WP_007853095.1, WP_005843153.1, WP_007852599.1, ABI39_RS11030, WP_007852893.1, ABI39_RS20430, ABI39_RS12050, ABI39_RS13380, ABI39_RS20830, ABI39_RS20480, ABI39_RS04330, ABI39_RS04350, murG, ABI39_RS04340, WP_007847176.1, ABI39_RS04355, bioD, ABI39_RS11265, WP_007852989.1, GKD17_RS22785, ABI39_RS05620, ABI39_RS05435, ABI39_RS07055, 997877.3.1090_13.peg

Subsystem: Cell wall biosynthesis